bin_006 (David-Lee86/min-com-choc): glucose and glucose-1-phosphate degradation
Organism: an organism or community that the file does not name
5 reactions and 21 genes.

1. D-Glucose-1-phosphate phosphohydrolase (GLUCOSE-1-PHOSPHAT-RXN)
   H2O + α-D-glucopyranose 1-phosphate → phosphate + D-glucopyranose  (cytosol)
   Genes: (bin_006_contig61_68110_68715_+) or (bin_006_contig33_380705_380965_+) or (bin_006_contig33_381625_381774_+) or (bin_006_contig33_381124_381585_+) or (bin_006_contig33_381777_382133_+)

2. ATP:D-glucose 6-phosphotransferase (GLUCOKIN-RXN)
   D-glucopyranose + ATP → D-glucopyranose 6-phosphate + ADP + H+  (cytosol)
   Genes: (bin_006_contig18_2387_2740_-) or (bin_006_contig18_2820_3152_-) or (bin_006_contig33_165476_166696_-) or (bin_006_contig16_7722_8123_-) or (bin_006_contig52_10051_11013_-) or (bin_006_contig18_3203_3538_-)

3. alpha-D-Glucose 1-phosphate 1,6-phosphomutase (PHOSPHOGLUCMUT-RXN)
   α-D-glucopyranose 1-phosphate ⇌ D-glucopyranose 6-phosphate  (cytosol)
   Genes: (bin_006_contig41_540_827_-) or (bin_006_contig41_197_496_-) or (bin_006_contig33_184018_184854_+) or (bin_006_contig33_183215_183922_+) or (bin_006_contig41_1629_1925_-) or (bin_006_contig63_113934_115268_+)

4. D-Glucono-1,5-lactone lactonohydrolase (GLUCONOLACT-RXN)
   D-glucono-1,5-lactone + H2O → H+ + D-gluconate  (cytosol)

5. D-glucose:ubiquinone oxidoreductase (RXN0-6373)
   a ubiquinone [cytosol] + D-glucopyranose [extracellular] → a ubiquinol [cytosol] + D-glucono-1,5-lactone [extracellular]
   Genes: (bin_006_contig64_71206_73587_+) or (bin_006_contig59_28400_28768_-) or (bin_006_contig59_28765_30108_-) or (bin_006_contig59_30243_30596_-)

Genes: bin_006_contig61_68110_68715_+, bin_006_contig33_380705_380965_+, bin_006_contig33_381625_381774_+, bin_006_contig33_381124_381585_+, bin_006_contig33_381777_382133_+, bin_006_contig18_2387_2740_-, bin_006_contig18_2820_3152_-, bin_006_contig33_165476_166696_-, bin_006_contig16_7722_8123_-, bin_006_contig52_10051_11013_-, bin_006_contig18_3203_3538_-, bin_006_contig64_71206_73587_+, bin_006_contig59_28400_28768_-, bin_006_contig59_28765_30108_-, bin_006_contig59_30243_30596_-, bin_006_contig41_540_827_-, bin_006_contig41_197_496_-, bin_006_contig33_184018_184854_+, bin_006_contig33_183215_183922_+, bin_006_contig41_1629_1925_-, bin_006_contig63_113934_115268_+